One subsystem of blankName (saracardoso/Metabolic_Models), a genome-scale metabolic model of Homo sapiens: 65 reactions and 53 genes.

1. MAR03809, EC 2.1.3.3
   citrulline + H+ + Pi -> carbamoyl-phosphate + ornithine  (mitochondria)
   Genes: OTC
   Evidence: PMID 12788037, 893420
   Rhea 19516, 19513; KEGG R01398; MetaNetX MNXR102137 Closed in the default model.

2. MAR03807, EC 2.6.1.13
   AKG + ornithine <-> glutamate + L-glutamate 5-semialdehyde  (mitochondria)
   Genes: OAT
   Evidence: PMID 11465067, 3816496, 6819292
   KEGG R00667; MetaNetX MNXR102220

3. MAR03806, EC 1.5.1.12
   glutamate + 2 H+ + NADH <-> H2O + L-glutamate 5-semialdehyde + NAD+  (mitochondria)
   Genes: ALDH4A1
   Evidence: PMID 1286669, 2211729
   Rhea 30238, 30235; KEGG R00245; MetaNetX MNXR103352

4. MAR03895, EC 2.7.2.11
   ATP + glutamate -> ADP + glutamyl-5-phosphate  (mitochondria)
   Genes: ALDH18A1
   Evidence: PMID 10736367, 8761662
   KEGG R00239; MetaNetX MNXR100277 Closed in the default model.

5. MAR03897, EC 1.2.1.41
   glutamyl-5-phosphate + H+ + NADPH -> L-glutamate 5-semialdehyde + NADP+ + Pi  (mitochondria)
   Genes: ALDH18A1
   Evidence: PMID 10736367, 8761662
   KEGG R03313; MetaNetX MNXR99896 Closed in the default model.

6. MAR08416
   acetyl-CoA + glutamate -> CoA + H+ + N-acetyl-L-glutamate  (mitochondria)
   Genes: NAGS
   Rhea 24293, 24292; KEGG R00259; MetaNetX MNXR95259 Closed in the default model.

7. MAR03816, EC 3.5.3.1
   arginine + H2O -> ornithine + urea  (cytosol)
   Genes: ARG2 or ARG1
   Evidence: PMID 12055339, 3583682, 743206, 9144563
   KEGG R00551; MetaNetX MNXR95945

8. MAR04212, EC 4.1.1.17
   H+ + ornithine -> CO2 + putrescine  (cytosol)
   Genes: ODC1
   Evidence: PMID 10623504, 15670771, 6853503, 8608396
   Rhea 22965, 22964; KEGG R00670; MetaNetX MNXR102209

9. MAR04075, EC 2.5.1.16
   putrescine + S-adenosylmethioninamine -> 5-methylthioadenosine + H+ + spermidine  (cytosol)
   Genes: SRM
   Evidence: PMID 2730590, 3109311
   Rhea 12722, 12721; KEGG R01920; MetaNetX MNXR95860

10. MAR05384, EC 2.4.2.28
   5-methylthioadenosine + Pi -> adenine + methylthioribose-1p  (cytosol)
   Genes: MTAP
   Evidence: PMID 1903946, 415762, 5378381, 7732755
   Rhea 11853, 11852; KEGG R01402; MetaNetX MNXR101745

11. MAR04077, EC 2.5.1.16, 2.5.1.22
   S-adenosylmethioninamine + spermidine -> 5-methylthioadenosine + H+ + spermine  (cytosol)
   Genes: SMS or SRM
   Evidence: PMID 2730590, 3109311
   KEGG R02869; MetaNetX MNXR96042

12. MAR06938, EC 2.3.1.57
   CoA + H+ + N1-acetylspermidine <-> acetyl-CoA + spermidine  (cytosol)
   Genes: SAT1 or SAT2
   Evidence: PMID 10978316
   MetaNetX MNXR104491

13. MAR06940
   CoA + H+ + N8-acetylspermidine <-> acetyl-CoA + spermidine  (cytosol)
   MetaNetX MNXR104492

14. MAR08603, EC 2.3.1.57
   acetyl-CoA + putrescine -> CoA + H+ + N-acetylputrescine  (cytosol)
   Genes: SAT1 or SAT2
   Rhea 25182, 25181; KEGG R01154; MetaNetX MNXR103335

15. MAR08604, EC 1.4.3.4
   H2O + N-acetylputrescine + O2 -> H+ + H2O2 + N4-acetylaminobutanal + NH3  (cytosol)
   Genes: AOC1 or MAOB or AOC3 or AOC2 or MAOA
   KEGG R04025; MetaNetX MNXR95900

16. MAR08605, EC 1.2.1.3
   H2O + N4-acetylaminobutanal + NAD+ -> 4-acetamidobutanoate + 2 H+ + NADH  (cytosol)
   Genes: ALDH3A2 or ALDH2 or ALDH1B1 or ALDH9A1 or ALDH7A1
   KEGG R05050; MetaNetX MNXR101805

17. MAR06965, EC 2.5.1.46
   dehydrospermidine + H+ + NADH <-> NAD+ + spermidine  (cytosol)
   Genes: DHPS
   Evidence: PMID 9188485, 9188485, 9188485, 9188485
   Rhea 19908, 19905; KEGG R07477; MetaNetX MNXR103562

18. MAR08606, EC 1.4.3.22
   H2O + O2 + putrescine -> 4-aminobutanal + H+ + H2O2 + NH3  (cytosol)
   Genes: AOC1 or AOC2
   KEGG R01151; MetaNetX MNXR103334 Closed in the default model.

19. MAR08425, EC 3.5.1.14
   H2O + N-acetylornithine <-> acetate + ornithine  (cytosol)
   Genes: ABHD14A-ACY1 or ACY1
   KEGG R00669; MetaNetX MNXR95377

20. MAR03832, EC 3.5.3.6
   arginine + H2O -> citrulline + H+ + NH3  (cytosol)
   KEGG R00552 Closed in the default model.

21. MAR03956, EC 4.2.1.1
   CO2 + H2O -> H+ + HCO3-  (mitochondria)
   Genes: CA5B or CA5A
   Rhea 10750, 10748; KEGG R10092; MetaNetX MNXR100482

22. MAR04073, EC 4.1.1.50
   H+ + SAM -> CO2 + S-adenosylmethioninamine  (cytosol)
   Genes: AMD1
   Evidence: PMID 1764068
   Rhea 15982, 15981; KEGG R00178; MetaNetX MNXR95455

23. MAR04190, EC 1.14.13.39
   arginine + H+ + NADPH + O2 -> H2O + N-(omega)-hydroxyarginine + NADP+  (cytosol)
   Genes: NOS2 or NOS1 or NOS3
   Evidence: PMID 11125020, 7515853
   KEGG R00558; MetaNetX MNXR102006, MNXR106582 Closed in the default model.

24. MAR03993, EC 1.14.13.39
   2 N-(omega)-hydroxyarginine + NADPH + 2 O2 -> 2 citrulline + H+ + 2 H2O + NADP+ + 2 NO  (cytosol)
   Genes: NOS2 or NOS1 or NOS3
   KEGG R00111; MetaNetX MNXR102007, MNXR106395 Closed in the default model.

25. MAR04191, EC 4.1.1.19
   arginine + H+ -> agmatine + CO2  (mitochondria)
   Genes: AZIN2
   Evidence: PMID 10800966, 14738999
   KEGG R00566; MetaNetX MNXR95940

26. MAR04424, EC 3.5.3.11
   agmatine + H2O -> putrescine + urea  (mitochondria)
   Genes: AGMAT
   Evidence: PMID 11804860, 14648699
   Rhea 13930, 13929; KEGG R01157; MetaNetX MNXR95554 Closed in the default model.

27. MAR04422, EC 4.1.1.17
   H+ + ornithine -> CO2 + putrescine  (extracellular)
   Genes: ODC1
   Evidence: PMID 10623504, 15670771, 6853503, 8608396
   Rhea 22965, 22964; KEGG R00670; MetaNetX MNXR102209

28. MAR04423, EC 1.4.3.10, 1.4.3.6
   H2O + O2 + putrescine -> 4-aminobutanal + H+ + H2O2 + NH3  (extracellular)
   Genes: AOC1 or AOC3 or AOC2
   Evidence: PMID 12072962, 15795708, 17006978, 6403048
   KEGG R01151; MetaNetX MNXR103334 Closed in the default model.

29. MAR04583, EC 2.1.1.2
   creatine + H+ + SAH <-> guanidinoacetate + SAM  (cytosol)
   Genes: GAMT
   Evidence: PMID 11165387, 12969151, 13192118, 15465786, 8547310
   KEGG R01883; MetaNetX MNXR107215, MNXR99917

30. MAR06932, EC 1.4.3.6, 1.4.3.21, 1.4.3.22
   H2O + O2 + spermine -> H+ + H2O2 + NH3 + spermine monoaldehyde  (extracellular)
   Genes: AOC1 or AOC3 or AOC2
   Evidence: PMID 7040832, 10047787
   MetaNetX MNXR103467 Closed in the default model.

31. MAR06935, EC 1.4.3.6, 1.4.3.21, 1.4.3.22
   H2O + O2 + spermine monoaldehyde -> H+ + H2O2 + NH3 + spermine dialdehyde  (extracellular)
   Genes: AOC1 or AOC3 or AOC2
   Evidence: PMID 10047787, 7040832
   MetaNetX MNXR103472 Closed in the default model.

32. MAR06942, EC 1.4.3.6, 1.4.3.21, 1.4.3.22
   H2O + O2 + spermidine -> H+ + H2O2 + NH3 + spermidine monoaldehyde 1  (extracellular)
   Genes: AOC1 or AOC3 or AOC2
   Evidence: PMID 10047787, 7040832
   MetaNetX MNXR103473 Closed in the default model.

33. MAR06948, EC 1.4.3.6, 1.4.3.21, 1.4.3.22
   H2O + O2 + spermidine monoaldehyde 1 -> H+ + H2O2 + NH3 + spermidine dialdehyde  (extracellular)
   Genes: AOC1 or AOC3 or AOC2
   Evidence: PMID 7040832, 10047787
   MetaNetX MNXR103885 Closed in the default model.

34. MAR06945, EC 1.4.3.6, 1.4.3.21, 1.4.3.22
   H2O + O2 + spermidine -> H+ + H2O2 + NH3 + spermidine monoaldehyde 2  (extracellular)
   Genes: AOC1 or AOC3 or AOC2
   Evidence: PMID 7040832, 10047787
   MetaNetX MNXR103468 Closed in the default model.

35. MAR06951, EC 1.4.3.6, 1.4.3.21, 1.4.3.22
   H2O + O2 + spermidine monoaldehyde 2 -> H+ + H2O2 + NH3 + spermidine dialdehyde  (extracellular)
   Genes: AOC1 or AOC3 or AOC2
   Evidence: PMID 10047787, 7040832
   MetaNetX MNXR103469 Closed in the default model.

36. MAR06966, EC 2.5.1.46
   1,3-diaminopropane + 1-pyrroline <-> dehydrospermidine  (cytosol)
   Genes: DHPS
   Evidence: PMID 9188485, 9188485, 9188485, 9188485
   MetaNetX MNXR103563

37. MAR08426, EC 3.5.3.1
   arginine + H2O -> ornithine + urea  (mitochondria)
   Genes: ARG2 or ARG1
   KEGG R00551; MetaNetX MNXR95945 Closed in the default model.

38. MAR08427, EC 2.7.3.2
   ADP + creatine-phosphate + H+ -> ATP + creatine  (mitochondria)
   Genes: CKM or CKMT2 or CKB or CKMT1A or CKMT1B
   MetaNetX MNXR96757 Closed in the default model.

39. MAR08431
   creatine-phosphate -> creatinine + Pi  (cytosol)
   MetaNetX MNXR96917

40. MAR08432, EC 1.5.8.3
   FAD + sarcosine + THF -> 5,10-methylene-THF + FADH2 + glycine  (mitochondria)
   Genes: SARDH
   MetaNetX MNXR104274 Closed in the default model.

41. 2, 3-Diketo-5-Methylthio-1-Phosphopentane Degradation Reaction
   2,3-diketo-5-methylthiopentyl-1-phosphate + H2O + O2 -> 4-methylthio-2-oxobutanoic acid + formate + 2 H+ + Pi  (cytosol)
   Evidence: PMID 2543672
   MetaNetX MNXR97497 Closed in the default model.

42. MAR08607
   4-methylthio-2-oxobutanoic acid + glutamine + 2 H+ -> glutamate + methionine  (cytosol)
   MetaNetX MNXR105128

43. L-Arginine, NADPH:Oxygen Oxidoreductase (Nitric-Oxide-Forming), EC 1.14.13.39
   arginine + 2 NADPH + 2 O2 -> citrulline + 2 H2O + 2 NADP+ + NO  (cytosol)
   Genes: NOS2 or NOS1 or NOS3
   Evidence: PMID 11125020, 7515853

44. MAR03819, EC 1.5.1.12
   1-pyrroline-5-carboxylate + H+ + H2O -> L-glutamate 5-semialdehyde  (cytosol)
   Genes: ALDH4A1
   KEGG R03314; MetaNetX MNXR99897 Closed in the default model.

45. MAR03820, EC 1.5.1.12
   1-pyrroline-5-carboxylate + H+ + H2O -> L-glutamate 5-semialdehyde  (mitochondria)
   Genes: ALDH4A1
   Evidence: PMID 1286669, 2211729, 8621661
   KEGG R03314; MetaNetX MNXR99897 Closed in the default model.

46. MAR03833, EC 1.5.1.2
   1-pyrroline-5-carboxylate + 2 H+ + NADPH -> NADP+ + proline  (cytosol)
   Genes: PYCR3 or PYCR2 or PYCR1 or LEFTY1
   Evidence: PMID 12514185, 2722838, 3768405, 6250440
   KEGG R01251; MetaNetX MNXR102302 Closed in the default model.

47. MAR04776, EC 1.14.11.2
   AKG + O2 + proline -> CO2 + succinate + trans-4-hydroxy-L-proline  (cytosol)
   Genes: P4HA2 or P4HA1 or P4HA3
   KEGG R01252; MetaNetX MNXR103186 Closed in the default model.

48. MAR04778, EC 1.5.1.2
   NAD+ + trans-4-hydroxy-L-proline -> 2 H+ + L-1-pyrroline-3-hydroxy-5-carboxylate + NADH  (cytosol)
   Genes: PYCR3 or PYCR2 or PYCR1 or LEFTY1
   Evidence: PMID 12514185, 3768405, 6250440, 675382
   KEGG R03291; MetaNetX MNXR100698 Closed in the default model.

49. MAR04780, EC 1.5.1.2
   NADP+ + trans-4-hydroxy-L-proline -> 2 H+ + L-1-pyrroline-3-hydroxy-5-carboxylate + NADPH  (cytosol)
   Genes: PYCR3 or PYCR2 or PYCR1 or LEFTY1
   Evidence: PMID 12514185, 3768405, 6250440, 675382
   KEGG R03293; MetaNetX MNXR100699 Closed in the default model.

50. MAR08610, EC 1.5.99.8
   FAD + proline -> 1-pyrroline-5-carboxylate + FADH2 + H+  (cytosol)
   Genes: PRODH2
   KEGG R10507; MetaNetX MNXR103187 Closed in the default model.

51. MAR03835, EC 1.5.1.2
   1-pyrroline-5-carboxylate + 2 H+ + NADH -> NAD+ + proline  (cytosol)
   Genes: PYCR3 or PYCR2 or PYCR1 or LEFTY1
   Evidence: PMID 12376638, 12514185, 16730026, 3768405, 6250440, 9003320
   KEGG R01248; MetaNetX MNXR102303 Closed in the default model.

52. MAR03837, EC 1.5.1.2
   1-pyrroline-5-carboxylate + 2 H+ + NADH -> NAD+ + proline  (mitochondria)
   Genes: PYCR3 or PYCR2 or PYCR1 or LEFTY1
   KEGG R01248; MetaNetX MNXR102303 Closed in the default model.

53. MAR04777, EC 1.14.11.2
   AKG + O2 + proline -> CO2 + succinate + trans-4-hydroxy-L-proline  (mitochondria)
   Genes: P4HA2 or P4HA1 or P4HA3
   KEGG R01252; MetaNetX MNXR103186 Closed in the default model.

54. MAR04779, EC 1.5.1.2
   NAD+ + trans-4-hydroxy-L-proline -> 2 H+ + L-1-pyrroline-3-hydroxy-5-carboxylate + NADH  (mitochondria)
   Genes: PYCR3 or PYCR2 or PYCR1 or LEFTY1
   Evidence: PMID 12514185, 3768405, 6250440, 675382
   KEGG R03291; MetaNetX MNXR100698 Closed in the default model.

55. MAR04784, EC 1.5.1.12
   2 H2O + L-1-pyrroline-3-hydroxy-5-carboxylate + NAD+ -> H+ + L-erythro-4-hydroxyglutamate + NADH  (mitochondria)
   Genes: ALDH4A1
   Evidence: PMID 1286669, 15535970, 2211729
   KEGG R04444; MetaNetX MNXR102616

56. MAR04786, EC 2.6.1.1, 2.6.1.23
   AKG + L-erythro-4-hydroxyglutamate -> 4-hydroxy-2-oxoglutarate + glutamate  (mitochondria)
   Genes: GOT1 or GOT2
   KEGG R05052; MetaNetX MNXR109292 Closed in the default model.

57. MAR04787, EC 4.1.3.16
   4-hydroxy-2-oxoglutarate -> glyoxalate + pyruvate  (mitochondria)
   Genes: HOGA1
   KEGG R00470; MetaNetX MNXR97219

58. MAR08097, EC 1.5.1.12
   2 H+ + L-erythro-4-hydroxyglutamate + NADH -> H2O + L-4-hydroxyglutamate semialdehyde + NAD+  (mitochondria)
   Genes: ALDH4A1
   KEGG R05051; MetaNetX MNXR95015 Closed in the default model.

59. MAR08098, EC 2.6.1.21
   L-erythro-4-hydroxyglutamate + OAA -> 4-hydroxy-2-oxoglutarate + aspartate  (mitochondria)
   Genes: GOT2
   KEGG R05053; MetaNetX MNXR109293, MNXR97910

60. MAR04785, EC 1.5.1.12
   2 H2O + L-1-pyrroline-3-hydroxy-5-carboxylate + NADP+ -> H+ + L-erythro-4-hydroxyglutamate + NADPH  (mitochondria)
   Genes: ALDH4A1
   Evidence: PMID 1286669, 2211729
   KEGG R04445; MetaNetX MNXR105368 Closed in the default model.

61. MAR08096, EC 1.5.1.12
   H+ + H2O + L-1-pyrroline-3-hydroxy-5-carboxylate -> L-4-hydroxyglutamate semialdehyde  (mitochondria)
   Genes: ALDH4A1
   KEGG R04443; MetaNetX MNXR102617 Closed in the default model.

62. MAR04781, EC 1.5.1.2
   NADP+ + trans-4-hydroxy-L-proline -> 2 H+ + L-1-pyrroline-3-hydroxy-5-carboxylate + NADPH  (mitochondria)
   Genes: PYCR3 or PYCR2 or PYCR1 or LEFTY1
   Evidence: PMID 12514185, 3768405, 6250440, 675382
   KEGG R03293; MetaNetX MNXR100699

63. MAR08611, EC 1.5.99.8
   FAD + proline -> 1-pyrroline-5-carboxylate + FADH2 + H+  (mitochondria)
   Genes: PRODH or PRODH2
   KEGG R10507; MetaNetX MNXR103187 Closed in the default model.

64. MAR03838, EC 1.5.99.8
   1-pyrroline-5-carboxylate + H+ + ubiquinol -> proline + ubiquinone  (mitochondria)
   Genes: PRODH or PRODH2
   Evidence: PMID 18506409 Closed in the default model.

65. MAR08609, EC 1.5.1.2
   1-pyrroline-5-carboxylate + 2 H+ + NADPH -> NADP+ + proline  (mitochondria)
   Genes: PYCR3 or PYCR2 or PYCR1 or LEFTY1
   KEGG R01251; MetaNetX MNXR102302 Closed in the default model.

Genes: ALDH4A1, OAT, OTC, ARG2, ARG1, PYCR3, PYCR2, PYCR1, LEFTY1, PRODH, PRODH2, ALDH18A1, CA5B, CA5A, NOS2, NOS1, NOS3, AMD1, SRM, SMS, AZIN2, ODC1, AOC1, AOC3, AOC2, AGMAT, GAMT, P4HA2, P4HA1, P4HA3, GOT1, GOT2, HOGA1, MTAP, SAT1, SAT2, DHPS, NAGS, ABHD14A-ACY1, ACY1, CKM, CKMT2, CKB, CKMT1A, CKMT1B, SARDH, MAOB, MAOA, ALDH3A2, ALDH2, ALDH1B1, ALDH9A1, ALDH7A1

Subsystem: Arginine and proline metabolism